P1_A3 (Mvgnu/glyclact): Alternate Carbon and Nitrogen source, Amines and Polyamines Metabolism
Organism: an organism or community that the file does not name
13 reactions and 6 genes.
The model file names no subsystems; reactions are grouped by the subsystem or pathway that their identifiers have in BiGG, VMH, KEGG or MetaCyc, so a group may be only a fragment of its pathway.

- Betaine aldehyde + H2O + NADP+ → Glycine betaine + 2 H+ + NADPH in the cytosol. Betaine-aldehyde dehydrogenase (EC 1.2.1.8), encoded by LPDLLENK_01608 or LPDLLENK_01647.
- Choline sulfate + H2O → Choline + H+ + Sulfate in the cytosol. CHOLINE-SULFATASE-RXN (EC 3.1.6.6), no gene assigned.
- L-Carnitine + NAD+ → 3 dehydrocarnitine + H+ + NADH in the cytosol. Carnitine 3 dehydrogenase, no gene assigned.
- 3 dehydrocarnitine + Succinyl-CoA → 3 dehydrocarnitine coenzyme A + Succinate in the cytosol. 3 oxoacid CoA transferase  Succinyl CoA dehydrocarnitine, no gene assigned.
- CoA + 3 dehydrocarnitine coenzyme A ⇌ Acetyl-CoA + Glycine betaine coenzyme A in the cytosol. Glycine betaine CoA C acetyltransferase, encoded by LPDLLENK_03387.
- Glycine betaine coenzyme A + H2O → CoA + Glycine betaine + H+ in the cytosol. Glycine betaine CoA thioesterase, no gene assigned.
- N,N-Dimethylglycine + H2O + NAD+ ⇌ Formaldehyde + H+ + NADH + Sarcosine in the cytosol. Dimethylglycine dehydrogenase, no gene assigned.
- Gamma-glutamyl-gamma-butyraldehyde + H2O + NAD+ ⇌ Gamma-glutamyl-gamma aminobutyric acid + 2 H+ + NADH in the cytosol. Gamma glutamyl gamma aminobutyric acid dehydrogenase, encoded by LPDLLENK_01647.
- Putrescine + Pyruvate → 4-Aminobutanal + L-Alanine in the cytosol. Putrescine Transaminase  pyruvate, encoded by LPDLLENK_03463.
- Gamma glutamyl gamma delta Aminovalerate acid + H2O → 5-Aminopentanoate + L-Glutamate in the cytosol. Gamma glutamyl delta amino valeric acid hydrolase, encoded by LPDLLENK_00826.
- 1,5-Diaminopentane + ATP + L-Glutamate → ADP + Gamma glutamyl cadaverine synthase + H+ + Phosphate in the cytosol. Gamma glutamyl cadaverine synthase, no gene assigned.
- Gamma glutamyl cadaverine synthase + H2O + O2 → Gamma glutamyl delta Aminopentanal + Hydrogen peroxide + Ammonium in the cytosol. Gamma glutamyl cadaverine oxidase, encoded by LPDLLENK_02157.
- Gamma glutamyl delta Aminopentanal + H2O + NAD+ ⇌ Gamma glutamyl gamma delta Aminovalerate acid + 2 H+ + NADH in the cytosol. Gamma glutamyl delta aminovalerate dehydrogenase, encoded by LPDLLENK_01647.